Novobiocin biosynthesis in Bacillus thuringiensis Bt407
Subsystem of Path2Models BMID000000142354, a genome-scale metabolic model of Bacillus thuringiensis Bt407. It holds 2 reactions and 4 genes.
The model assigns no subsystems; reactions are grouped by the KEGG pathway of their KEGG reaction, so a group may be only a fragment of its pathway. Arrows are two-way because the pipeline did not curate directions.

1. L-tyrosine:2-oxoglutarate aminotransferase (MNXR32524_i), EC 2.6.1.1, 2.6.1.5, 2.6.1.57, 2.6.1.9
   2-oxoglutarate + L-tyrosine zwitterion ⇌ 3-(4-hydroxyphenyl)pyruvate + L-glutamate  (intracellular)
   Genes: BTB_c15860 or BTB_c15590 or BTB_c30700

2. Prephenate:NAD+ oxidoreductase(decarboxylating) (MNXR4402_i), EC 1.3.1.12, 1.3.1.43, 1.3.1.52
   prephenate + NAD(+) ⇌ NADH(2-) + CO(2) + 3-(4-hydroxyphenyl)pyruvate  (intracellular)
   Genes: BTB_c30690